One subsystem of HOT1A3_ProkkaAnnotation_gapfill_model_SEED_model (wosnat/HOT1A3-model), a genome-scale metabolic model of an organism or community that the file does not name: 3 reactions and 3 genes.
The model file names no subsystems; reactions are grouped by the subsystem or pathway that their identifiers have in BiGG, VMH, KEGG or MetaCyc, so a group may be only a fragment of its pathway.

1. RXN-8629, EC 1.8.1.4
   NAD + DIHYDROLIPOYL-GCVH ⇌ NADH + H+ + PROTEIN-LIPOYLLYSINE  (cytosol_0)
   Genes: ACZ81_RS14645

2. glycine H protein lipoyllysine oxidoreductase decarboxylating acceptor amino methylating, EC 1.4.4.2
   Glycine + H+ + PROTEIN-LIPOYLLYSINE → CO2 + AMINOMETHYLDIHYDROLIPOYL-GCVH  (cytosol_0)
   Genes: ACZ81_RS14460

3. protein 8 S aminomethyldihydrolipoyllysine tetrahydrofolate aminomethyltransferase ammonia forming, EC 2.1.2.10
   Tetrahydrofolate + AMINOMETHYLDIHYDROLIPOYL-GCVH → NH3 + 5-10-Methylenetetrahydrofolate + DIHYDROLIPOYL-GCVH  (cytosol_0)
   Genes: ACZ81_RS14470

Genes: ACZ81_RS14645, ACZ81_RS14470, ACZ81_RS14460

Subsystem: glycine biosynthesis II